One subsystem of Automatically generated model for Zebrafish-Full-wt - Zebrafish-Full-wt (SimonLammmm/ad-pd-retinoid), a genome-scale metabolic model of an organism or community that the file does not name: 3 reactions.
The model file names no subsystems; reactions are grouped by the subsystem or pathway that their identifiers have in BiGG, VMH, KEGG or MetaCyc, so a group may be only a fragment of its pathway.

- H2O + O2 + Aminoacetone → Ammonia + Hydrogen peroxide + Methylglyoxal in the cytoplasm. aminoacetone:oxygen oxidoreductase(deaminating) [mitochondrial outer membrane] (EC 1.4.3.4), no gene assigned. KEGG R02529.
- Reduced glutathione + Methylglyoxal → (R)-S-Lactoylglutathione in the cytoplasm. (R)-S-Lactoylglutathione methylglyoxal-lyase (isomerizing) [cytosol] (EC 4.4.1.5), no gene assigned. KEGG R02530.
- H2O + (R)-S-Lactoylglutathione → Reduced glutathione + D-Lactate in the cytoplasm. (R)-S-Lactoylglutathione hydrolase [cytosol] (EC 3.1.2.6), no gene assigned. KEGG R01736.

Subsystem: Methylglyoxal Metabolism